F3R08 (sirno/niche_expansion_data): PHAs Metabolism
Organism: an organism or community that the file does not name
14 reactions and 1 gene.
The model file names no subsystems; reactions are grouped by the subsystem or pathway that their identifiers have in BiGG, VMH, KEGG or MetaCyc, so a group may be only a fragment of its pathway.

1. DPHAPC100
   CoA + C10:0-Medium-chain length Polyhydroxyalkanoate. => (R)-Hydroxydecanoyl-CoA + Medium-chain length Polyhydroxyalkanoate growing.  (cytosol)

2. PHAPC100
   (R)-Hydroxydecanoyl-CoA + Medium-chain length Polyhydroxyalkanoate growing. => CoA + C10:0-Medium-chain length Polyhydroxyalkanoate.  (cytosol)
   Genes: SEED_fig_6666666_304738_peg_249

3. PHAPC120
   (R)-3-Hydroxydodecanoyl-CoA + Medium-chain length Polyhydroxyalkanoate growing. => CoA + C12:0-Medium-chain length Polyhydroxyalkanoate.  (cytosol)
   Genes: SEED_fig_6666666_304738_peg_249

4. DPHAPC120
   CoA + C12:0-Medium-chain length Polyhydroxyalkanoate. => (R)-3-Hydroxydodecanoyl-CoA + Medium-chain length Polyhydroxyalkanoate growing.  (cytosol)

5. PHAPC121
   (R)-Hydroxydodecanoyl-5-en-CoA + Medium-chain length Polyhydroxyalkanoate growing. => CoA + C12:1-Medium-chain length Polyhydroxyalkanoate.  (cytosol)
   Genes: SEED_fig_6666666_304738_peg_249

6. DPHAPC121
   CoA + C12:1-Medium-chain length Polyhydroxyalkanoate. => (R)-Hydroxydodecanoyl-5-en-CoA + Medium-chain length Polyhydroxyalkanoate growing.  (cytosol)

7. PHAPC140
   (R)-3-hydroxytetradecanoyl-coa + Medium-chain length Polyhydroxyalkanoate growing. => CoA + C14:0-Medium-chain length Polyhydroxyalkanoate.  (cytosol)
   Genes: SEED_fig_6666666_304738_peg_249

8. DPHAPC140
   CoA + C14:0-Medium-chain length Polyhydroxyalkanoate. => (R)-3-hydroxytetradecanoyl-coa + Medium-chain length Polyhydroxyalkanoate growing.  (cytosol)

9. PHAPC141
   (R)-3-hydroxy-cis-myristol-7-eoyl-CoA + Medium-chain length Polyhydroxyalkanoate growing. => CoA + C14:1-Medium-chain length Polyhydroxyalkanoate.  (cytosol)
   Genes: SEED_fig_6666666_304738_peg_249

10. DPHAPC141
   CoA + C14:1-Medium-chain length Polyhydroxyalkanoate. => (R)-3-hydroxy-cis-myristol-7-eoyl-CoA + Medium-chain length Polyhydroxyalkanoate growing.  (cytosol)

11. PHAPC60
   (R)-Hydroxyhexanoyl-CoA + Medium-chain length Polyhydroxyalkanoate growing. => CoA + C6:0-Medium-chain length Polyhydroxyalkanoate  (cytosol)
   Genes: SEED_fig_6666666_304738_peg_249

12. DPHAPC60
   CoA + C6:0-Medium-chain length Polyhydroxyalkanoate => (R)-Hydroxyhexanoyl-CoA + Medium-chain length Polyhydroxyalkanoate growing.  (cytosol)

13. PHAPC80
   (R)-Hydroxyoctanoyl-CoA + Medium-chain length Polyhydroxyalkanoate growing. => CoA + C8:0-Medium-chain length Polyhydroxyalkanoate.  (cytosol)
   Genes: SEED_fig_6666666_304738_peg_249

14. DPHAPC80
   CoA + C8:0-Medium-chain length Polyhydroxyalkanoate. => (R)-Hydroxyoctanoyl-CoA + Medium-chain length Polyhydroxyalkanoate growing.  (cytosol)